863372.38 (emmamglass/ProbioticsAndWomensHealth): Caffeine metabolism
Organism: Herbaspirillum huttiense
8 reactions and 1 gene.
The model file names no subsystems; reactions are grouped by the subsystem or pathway that their identifiers have in BiGG, VMH, KEGG or MetaCyc, so a group may be only a fragment of its pathway.

reaction | equation | compartment | EC | gene rule | PMID
rxn07760_c: rxn07760 | 1-Methylxanthine + NADPH + O2 + H+ → H2O + NADP + Formaldehyde + XAN | cytosol | 1.13.12.- | ag:AFD03116 | -
rxn07746_c: rxn07746 | Caffeine + NADPH + O2 + H+ → Theobromine + H2O + NADP + Formaldehyde | cytosol | 1.13.12.- | ag:AFD03116 | -
rxn07763_c: rxn07763 | Theophylline + NADH + O2 + H+ → 3-Methylxanthine + H2O + NAD + Formaldehyde | cytosol | 1.13.12.- | ag:AFD03116 | -
rxn07745_c: rxn07745 | NADH + O2 + H+ + Caffeine → H2O + NAD + Formaldehyde + Theobromine | cytosol | 1.13.12.-, 1.14.13.178 | ag:AFD03116 | -
rxn07764_c: rxn07764 | NADPH + O2 + H+ + Theophylline → H2O + NADP + Formaldehyde + 3-Methylxanthine | cytosol | 1.13.12.- | ag:AFD03116 | -
rxn07747_c: rxn07747 | Paraxanthine + NADH + O2 + H+ → 7-Methylxanthine + H2O + NAD + Formaldehyde | cytosol | 1.13.12.- | ag:AFD03116 | -
rxn07759_c: rxn07759 | NADH + O2 + H+ + 1-Methylxanthine → H2O + NAD + Formaldehyde + XAN | cytosol | 1.13.12.- | ag:AFD03116 | -
rxn07748_c: rxn07748 | NADPH + O2 + H+ + Paraxanthine → H2O + NADP + Formaldehyde + 7-Methylxanthine | cytosol | 1.13.12.- | ag:AFD03116 | -